Cardiolipin Biosynthesis CL(i-14:0/a-13:0/i-14:0/i-24:0)[rac] (SMP0358718)

Organism: Homo sapiens
Category: Metabolite Pathway / Metabolic

Summary
Cardiolipin (CL) is an important component of the inner mitochondrial membrane where it constitutes about 20% of the total lipid composition. It is essential for the optimal function of numerous enzymes that are involved in mitochondrial energy metabolism (Wikipedia). Cardiolipin biosynthesis occurs mainly in the mitochondria, but there also exists an alternative synthesis route for CDP-diacylglycerol that takes place in the endoplasmic reticulum. This second route may supplement this pathway. All membrane-localized enzymes are coloured dark green in the image. First, dihydroxyacetone phosphate (or glycerone phosphate) from glycolysis is used by the cytosolic enzyme glycerol-3-phosphate dehydrogenase [NAD(+)] to synthesize sn-glycerol 3-phosphate. Second, the mitochondrial outer membrane enzyme glycerol-3-phosphate acyltransferase esterifies an acyl-group to the sn-1 position of sn-glycerol 3-phosphate to form 1-acyl-sn-glycerol 3-phosphate (lysophosphatidic acid or LPA). Third, the enzyme 1-acyl-sn-glycerol-3-phosphate acyltransferase converts LPA into phosphatidic acid (PA or 1,2-diacyl-sn-glycerol 3-phosphate) by esterifying an acyl-group to the sn-2 position of the glycerol backbone. PA is then transferred to the inner mitochondrial membrane to continue cardiolipin synthesis. Fourth, magnesium-dependent phosphatidate cytidylyltransferase catalyzes the conversion of PA into CDP-diacylglycerol. Fifth, CDP-diacylglycerol--glycerol-3-phosphate 3-phosphatidyltransferase synthesizes phosphatidylglycerophosphate (PGP). Sixth, phosphatidylglycerophosphatase and protein-tyrosine phosphatase dephosphorylates PGP to form phosphatidylglycerol (PG). Last, cardiolipin synthase catalyzes the synthesis of cardiolipin by transferring a phosphatidyl group from a second CDP-diacylglycerol to PG. It requires a divalent metal cation cofactor.

Reactions among these elements
1. Dihydroxyacetone phosphate + NADH => Glycerol 3-phosphate + NAD; catalyst: Glycerol-3-phosphate dehydrogenase [NAD(+)], cytoplasmic (GPD1)
2. Isotetradecanoyl-CoA + Glycerol 3-phosphate => Coenzyme A + LysoPA(i-14:0/0:0); catalyst: Glycerol-3-phosphate acyltransferase (GPAM)
3. LysoPA(i-14:0/0:0) + Anteisotridecanoyl-CoA => PA(i-14:0/a-13:0) + Coenzyme A; catalyst: 1-Acyl-sn-glycerol-3-phosphate acyltransferase epsilon (AGPAT5)
4. Cytidine triphosphate + PA(i-14:0/a-13:0) => Pyrophosphate + CDP-DG(i-14:0/a-13:0); catalyst: Phosphatidate cytidylyltransferase 2 (CDS2)
5. CDP-DG(i-14:0/a-13:0) + Glycerol 3-phosphate => PGP(i-14:0/a-13:0) + Cytidine monophosphate; catalyst: CDP-diacylglycerol--glycerol-3-phosphate 3-phosphatidyltransferase, mitochondrial (PGS1)

Proteins
Glycerol-3-phosphate dehydrogenase [NAD(+)], cytoplasmic (GPD1, P21695); 1-Acyl-sn-glycerol-3-phosphate acyltransferase epsilon (AGPAT5, Q9NUQ2); Phosphatidate cytidylyltransferase 2 (CDS2, O95674); CDP-diacylglycerol--glycerol-3-phosphate 3-phosphatidyltransferase, mitochondrial (PGS1, Q32NB8); Phosphatidylglycerophosphatase and protein-tyrosine phosphatase 1 (PTPMT1, Q8WUK0); Cardiolipin synthase (CRLS1, Q9UJA2); Glycerol-3-phosphate acyltransferase

Genes in the diagram
GPAM

Metabolites
Anteisotridecanoyl-CoA; CDP-DG(i-14:0/a-13:0); CDP-DG(i-14:0/i-24:0); Coenzyme A; Cytidine monophosphate; Cytidine triphosphate; Dihydroxyacetone phosphate; Glycerol 3-phosphate; Hydrogen Ion; Isotetradecanoyl-CoA; LysoPA(i-14:0/0:0); NAD; NADH; PA(i-14:0/a-13:0); PG(16:0/16:0); PGP(i-14:0/a-13:0); Phosphate; Pyrophosphate; Water

References
PMID 16678169, PMID 21173190, PMID 22409430, PMID 16460752, PMID 24549054, PMID 7772607, PMID 14702039, PMID 17974005